Pathway: Microbial metabolism in diverse environments - Vulcanisaeta distributa (part 2 of 2)
KEGG pathway vdi01120
Organism: Vulcanisaeta distributa (Prokaryotes > Archaea > Thermoproteota > Vulcanisaeta)
Projected from a reference pathway through KEGG orthologs, so not all of it need apply to this organism.

Further reactions:
  Coenzyme M 7-mercaptoheptanoylthreonine-phosphate heterodisulfide <=> Coenzyme B + Coenzyme M. Coenzyme B + Coenzyme M + 2 Reduced ferredoxin + 2 CO2 + 2 H+ <=> Coenzyme M 7-mercaptoheptanoylthreonine-phosphate heterodisulfide + 2 Oxidized ferredoxin + 2 Formate (R11944, EC 1.8.98.6). Catalysed by heterodisulfide reductase subunit A2: Vdis_0689, Vdis_2279; heterodisulfide reductase subunit C2: Vdis_0690; formate dehydrogenase (coenzyme F420) alpha subunit: Vdis_2449.
  Acetate <=> Acetyl-CoA. ATP + Acetate + CoA <=> AMP + Diphosphate + Acetyl-CoA (R00235, EC 6.2.1.1). Catalysed by acetyl-CoA synthetase: Vdis_0350, Vdis_1529, Vdis_2325.
  Maleic acid <=> Fumarate (R01087, EC 5.2.1.1). Catalysed by maleate isomerase: Vdis_0556.
  (2R)-3-Sulfolactate <=> 3-Sulfopyruvate. (2R)-3-Sulfolactate + NAD+ <=> 3-Sulfopyruvate + NADH + H+ (R07136, EC 1.1.1.37). Catalysed by malate dehydrogenase: Vdis_1757.
  L-Aspartate <=> 4-Phospho-L-aspartate. ATP + L-Aspartate <=> ADP + 4-Phospho-L-aspartate (R00480, EC 2.7.2.4). Catalysed by aspartate kinase: Vdis_0609.
  4-Phospho-L-aspartate <=> L-Aspartate 4-semialdehyde. L-Aspartate 4-semialdehyde + Orthophosphate + NADP+ <=> 4-Phospho-L-aspartate + NADPH + H+ (R02291, EC 1.2.1.11). Catalysed by aspartate-semialdehyde dehydrogenase: Vdis_0608.
  D-Altronate <=> 2-Dehydro-3-deoxy-D-gluconate. D-Altronate <=> 2-Dehydro-3-deoxy-D-gluconate + H2O (R01540, EC 4.2.1.7). Catalysed by altronate dehydratase small subunit: Vdis_0376; altronate dehydratase large subunit: Vdis_0377.
  3'-Phosphoadenylyl sulfate <=> Sulfite. Thioredoxin + 3'-Phosphoadenylyl sulfate <=> Thioredoxin disulfide + Sulfite + Adenosine 3',5'-bisphosphate (R02021, EC 1.8.4.8). Catalysed by phosphoadenosine phosphosulfate reductase: Vdis_1880.
  Nitrate <=> Nitrite. Nitrate + Hydroquinone <=> Nitrite + Quinone + H2O (R09497, EC 1.7.5.1). Catalysed by nitrate reductase / nitrite oxidoreductase, alpha subunit: Vdis_1441; nitrate reductase / nitrite oxidoreductase, beta subunit: Vdis_1440; nitrate reductase gamma subunit: Vdis_1442.
  Thiosulfate <=> Tetrathionate. 2 Thiosulfate + Decylubiquinone <=> Tetrathionate + Decylubiquinol (R07177, EC 1.8.5.2). Catalysed by thiosulfate dehydrogenase (quinone) small subunit: Vdis_2171; thiosulfate dehydrogenase (quinone) large subunit: Vdis_2170.
  Nitric oxide <=> Nitrous oxide. 2 Nitric oxide + 2 Ferrocytochrome c + 2 H+ <=> Nitrous oxide + 2 Ferricytochrome c + H2O (R00294, EC 1.7.2.5). Catalysed by nitric oxide reductase subunit B: Vdis_1451.
  Acetaldehyde <=> Acetate. Acetaldehyde + NAD+ + H2O <=> Acetate + NADH + H+ (R00710, EC 1.2.1.3). Catalysed by aldehyde dehydrogenase (NAD+): Vdis_1136.
  Acetate <=> Acetyl-CoA. ATP + Acetate + CoA <=> ADP + Acetyl-CoA + Orthophosphate (R00229, EC 6.2.1.13). Catalysed by acetate---CoA ligase (ADP-forming) subunit alpha: Vdis_2378; acetate---CoA ligase (ADP-forming) subunit beta: Vdis_2379; acetate---CoA ligase (ADP-forming): Vdis_0634.
  Glycolate <=> Glyoxylate. Glycolate + Oxygen <=> Glyoxylate + Hydrogen peroxide (R00475, EC 1.1.3.15). Catalysed by glycolate dehydrogenase FAD-linked subunit: Vdis_0526, Vdis_2140; glycolate dehydrogenase FAD-binding subunit: Vdis_0527; glycolate dehydrogenase iron-sulfur subunit: Vdis_0528.
  Glycolate <=> Glyoxylate. Glycolate + Acceptor <=> Glyoxylate + Reduced acceptor (R00476, EC 1.1.99.14). Catalysed by glycolate dehydrogenase FAD-linked subunit: Vdis_0526, Vdis_2140; glycolate dehydrogenase FAD-binding subunit: Vdis_0527; glycolate dehydrogenase iron-sulfur subunit: Vdis_0528.
  Glycolate <=> Glyoxylate. Glycolate + NAD+ <=> Glyoxylate + NADH + H+ (R00717, EC 1.1.1.26). Catalysed by glyoxylate reductase: Vdis_2030.
  Pyruvate <=> Phosphoenolpyruvate. ATP + Pyruvate <=> ADP + Phosphoenolpyruvate (R00200, EC 2.7.1.40). Catalysed by pyruvate kinase: Vdis_0717.
  Pyruvate <=> Acetyl-CoA. Pyruvate + CoA + NAD+ <=> Acetyl-CoA + CO2 + NADH + H+ (R00209, EC 1.2.1.104). Catalysed by dihydrolipoyl dehydrogenase: Vdis_0063.
  Oxaloacetate <=> Phosphoenolpyruvate. GTP + Oxaloacetate <=> GDP + Phosphoenolpyruvate + CO2 (R00431, EC 4.1.1.32). Catalysed by phosphoenolpyruvate carboxykinase (GTP): Vdis_0741.
  Oxaloacetate <=> Phosphoenolpyruvate. ITP + Oxaloacetate <=> IDP + Phosphoenolpyruvate + CO2 (R00726, EC 4.1.1.32). Catalysed by phosphoenolpyruvate carboxykinase (GTP): Vdis_0741.
  L-Glutamate <=> L-Glutamine. 2 L-Glutamate + NADP+ <=> L-Glutamine + 2-Oxoglutarate + NADPH + H+ (R00114, EC 1.4.1.13). Catalysed by glutamate synthase (NADPH) small chain: Vdis_1723.
  L-Glutamate <=> 2-Oxoglutarate. L-Glutamate + NAD+ + H2O <=> 2-Oxoglutarate + Ammonia + NADH + H+ (R00243, EC 1.4.1.3). Catalysed by glutamate dehydrogenase (NAD(P)+): Vdis_1840.
  2-Oxoglutarate <=> Succinyl-CoA. 2-Oxoglutarate + CoA + NAD+ <=> Succinyl-CoA + CO2 + NADH + H+ (R08549, EC 1.2.1.105). Catalysed by dihydrolipoyl dehydrogenase: Vdis_0063.
  4-Aminobutanoate <=> Succinate semialdehyde. 4-Aminobutanoate + 2-Oxoglutarate <=> Succinate semialdehyde + L-Glutamate (R01648, EC 2.6.1.19). Catalysed by 4-aminobutyrate aminotransferase: Vdis_1316, Vdis_2377.
  L-Glutamate <=> L-Glutamyl-tRNA(Glu). tRNA(Glu) + L-Glutamate + ATP <=> L-Glutamyl-tRNA(Glu) + Diphosphate + AMP (R05578, EC 6.1.1.17). Catalysed by glutamyl-tRNA synthetase: Vdis_2494.
  L-Glutamyl-tRNA(Glu) <=> (S)-4-Amino-5-oxopentanoate. L-Glutamyl-tRNA(Glu) + NADPH + H+ <=> (S)-4-Amino-5-oxopentanoate + tRNA(Glu) + NADP+ (R04109, EC 1.2.1.70). Catalysed by glutamyl-tRNA reductase: Vdis_2037.
  (S)-4-Amino-5-oxopentanoate <=> 5-Aminolevulinate. 5-Aminolevulinate <=> (S)-4-Amino-5-oxopentanoate (R02272, EC 5.4.3.8). Catalysed by glutamate-1-semialdehyde 2,1-aminomutase: Vdis_2036, Vdis_2439.
  5-Aminolevulinate <=> Porphobilinogen. 2 5-Aminolevulinate <=> Porphobilinogen + 2 H2O (R00036, EC 4.2.1.24). Catalysed by porphobilinogen synthase: Vdis_1389.
  Porphobilinogen <=> Hydroxymethylbilane. 4 Porphobilinogen + H2O <=> Hydroxymethylbilane + 4 Ammonia (R00084, EC 2.5.1.61). Catalysed by hydroxymethylbilane synthase: Vdis_1749.
  Hydroxymethylbilane <=> Uroporphyrinogen III. Hydroxymethylbilane <=> Uroporphyrinogen III + H2O (R03165, EC 4.2.1.75). Catalysed by uroporphyrinogen-III synthase: Vdis_1000.
  Uroporphyrinogen III <=> Precorrin 2. 2 S-Adenosyl-L-methionine + Uroporphyrinogen III <=> 2 S-Adenosyl-L-homocysteine + Precorrin 2 (R03194, EC 2.1.1.107). Catalysed by uroporphyrin-III C-methyltransferase: Vdis_1025, Vdis_2084.
  3-Phospho-D-glycerate <=> 3-Phosphonooxypyruvate. 3-Phospho-D-glycerate + NAD+ <=> 3-Phosphonooxypyruvate + NADH + H+ (R01513, EC 1.1.1.95). Catalysed by D-3-phosphoglycerate dehydrogenase / 2-oxoglutarate reductase: Vdis_0260, Vdis_1333.
  D-Glyceraldehyde 3-phosphate <=> 3-Phospho-D-glycerate. D-Glyceraldehyde 3-phosphate + NADP+ + H2O <=> 3-Phospho-D-glycerate + NADPH + H+ (R01058, EC 1.2.1.90). Catalysed by glyceraldehyde-3-phosphate dehydrogenase [NAD(P)+]: Vdis_2334.
  D-Glyceraldehyde 3-phosphate <=> 3-Phospho-D-glycerate. D-Glyceraldehyde 3-phosphate + H2O + 2 Oxidized ferredoxin <=> 3-Phospho-D-glycerate + 2 H+ + 2 Reduced ferredoxin (R07159, EC 1.2.7.6). Catalysed by glyceraldehyde-3-phosphate dehydrogenase (ferredoxin): Vdis_2526.
  D-Glyceraldehyde 3-phosphate <=> 3-Phospho-D-glycerate. D-Glyceraldehyde 3-phosphate + NAD+ + H2O <=> 3-Phospho-D-glycerate + NADH + H+ (R10860, EC 1.2.1.90). Catalysed by glyceraldehyde-3-phosphate dehydrogenase [NAD(P)+]: Vdis_2334.
  D-Fructose 6-phosphate <=> D-Fructose 1,6-bisphosphate. Diphosphate + D-Fructose 6-phosphate <=> Orthophosphate + D-Fructose 1,6-bisphosphate (R00764, EC 2.7.1.90). Catalysed by ATP-dependent phosphofructokinase / diphosphate-dependent phosphofructokinase: Vdis_0368.
  D-Ribose 5-phosphate <=> 5-Phospho-alpha-D-ribose 1-diphosphate. ATP + D-Ribose 5-phosphate <=> AMP + 5-Phospho-alpha-D-ribose 1-diphosphate (R01049, EC 2.7.6.1). Catalysed by ribose-phosphate pyrophosphokinase: Vdis_0901.
  L-Serine <=> 5,10-Methylenetetrahydromethanopterin. L-Serine + 5,6,7,8-Tetrahydromethanopterin <=> 5,10-Methylenetetrahydromethanopterin + Glycine + H2O (R09099, EC 2.1.2.1). Catalysed by glycine hydroxymethyltransferase: Vdis_1520.
  2-Phospho-D-glycerate <=> 3-Phospho-D-glycerate (R01518, EC 5.4.2.11, 5.4.2.12). Catalysed by 2,3-bisphosphoglycerate-dependent phosphoglycerate mutase: Vdis_0318; 2,3-bisphosphoglycerate-independent phosphoglycerate mutase: Vdis_1202.
  alpha-D-Glucose 6-phosphate <=> beta-D-Fructose 6-phosphate (R02740, EC 5.3.1.9). Catalysed by glucose/mannose-6-phosphate isomerase: Vdis_2389.
  4-Hydroxybenzoate <=> Phenol. 4-Hydroxybenzoate <=> Phenol + CO2 (R01238, EC 4.1.1.61). Catalysed by flavin prenyltransferase: Vdis_0046.
  Formate <=> CO2. Formate + Coenzyme F420 <=> CO2 + Reduced coenzyme F420 (R10797, EC 1.17.98.3). Catalysed by formate dehydrogenase (coenzyme F420) alpha subunit: Vdis_2449.
  3-Oxopimeloyl-CoA <=> Glutaryl-CoA. 3-Oxopimeloyl-CoA + CoA <=> Glutaryl-CoA + Acetyl-CoA (R05586, EC 2.3.1.16). Catalysed by acetyl-CoA acyltransferase: Vdis_2251.
  Ammonia <=> L-Glutamine. ATP + L-Glutamate + Ammonia <=> ADP + Orthophosphate + L-Glutamine (R00253, EC 6.3.1.2). Catalysed by glutamine synthetase: Vdis_0723.
  Acrylic acid <=> Propenoyl-CoA. Acetyl-CoA + Acrylic acid <=> Acetate + Propenoyl-CoA (R05509, EC 2.8.3.12). Catalysed by glutaconate CoA-transferase, subunit A: Vdis_1786; glutaconate CoA-transferase, subunit B: Vdis_1785.
  Sulfite <=> Sulfate. Sulfite + Quinone + H2O <=> Sulfate + Hydroquinone (R11487, EC 1.8.5.6). Catalysed by sulfite dehydrogenase (quinone) subunit SoeA: Vdis_2166; sulfite dehydrogenase (quinone) subunit SoeB: Vdis_2165.
  O-Succinyl-L-homoserine + Hydrogen sulfide <=> L-Homocysteine + Succinate (R01288, EC 2.5.1.48). Catalysed by cystathionine gamma-synthase: Vdis_1046.
  Hydrogen sulfide <=> Polysulfide. n Hydrogen sulfide + n Quinone <=> Polysulfide + n Hydroquinone (R10152, EC 1.8.5.4). Catalysed by sulfide:quinone oxidoreductase: Vdis_1043, Vdis_1773, Vdis_2096, Vdis_2120.
  Hydrogen sulfide <=> Sulfur. Hydrogen sulfide + NAD+ <=> Sulfur + NADH + H+ (R10419, EC 1.8.1.18). Catalysed by CoA-dependent NAD(P)H sulfur oxidoreductase: Vdis_0029, Vdis_1321.
  Hydrogen sulfide <=> Sulfur. Hydrogen sulfide + NADP+ <=> Sulfur + NADPH + H+ (R10438, EC 1.8.1.18). Catalysed by CoA-dependent NAD(P)H sulfur oxidoreductase: Vdis_0029, Vdis_1321.
  Thiosulfate <=> Sulfite. Thiosulfate + Cyanide ion <=> Sulfite + Thiocyanate (R01931, EC 2.8.1.1). Catalysed by thiosulfate/3-mercaptopyruvate sulfurtransferase: Vdis_1361, Vdis_1372.
  Carbamoyl phosphate <=> Ammonia + CO2. ATP + Ammonia + HCO3- <=> ADP + Carbamoyl phosphate + H2O (R00150, EC 2.7.2.2). Catalysed by carbamate kinase: Vdis_0753.
  Trithionate <=> HSO3-. Trithionate + HO- + NAD+ + 2 H2O <=> 3 HSO3- + NADH + H+ (R00295, EC 1.8.1.22). Catalysed by dissimilatory sulfite reductase alpha subunit: Vdis_2098; dissimilatory sulfite reductase beta subunit: Vdis_2099.
  O-Phospho-L-serine <=> L-Serine. O-Phospho-L-serine + H2O <=> L-Serine + Orthophosphate (R00582, EC 3.1.3.3). Catalysed by phosphoserine phosphatase: Vdis_0735.
  Ethanol <=> Acetaldehyde. Ethanol + NAD+ <=> Acetaldehyde + NADH + H+ (R00754, EC 1.1.1.1). Catalysed by alcohol dehydrogenase, propanol-preferring: Vdis_0262.
  D-Fructose 1-phosphate <=> Glycerone phosphate. D-Fructose 1-phosphate <=> Glycerone phosphate + D-Glyceraldehyde (R02568, EC 4.1.2.13). Catalysed by fructose 1,6-bisphosphate aldolase/phosphatase: fructose-bisphosphate aldolase; fructose-bisphosphate aldolase, class I: Vdis_0369.
  alpha-D-Glucose <=> beta-D-Glucose (R01602, EC 5.1.3.3). Catalysed by aldose 1-epimerase: Vdis_2065.
  beta-D-Glucose <=> beta-D-Glucose 6-phosphate. ATP + beta-D-Glucose <=> ADP + beta-D-Glucose 6-phosphate (R01600, EC 2.7.1.2). Catalysed by glucokinase: Vdis_2196.
  alpha-D-Glucose <=> alpha-D-Glucose 6-phosphate. ATP + alpha-D-Glucose <=> ADP + alpha-D-Glucose 6-phosphate (R01786, EC 2.7.1.2). Catalysed by glucokinase: Vdis_2196.
  Benzoyl phosphate <=> Benzoate. Benzoyl phosphate + H2O <=> Benzoate + Orthophosphate (R01421, EC 3.6.1.7). Catalysed by acylphosphatase: Vdis_1790.
  L-Homoserine <=> O-Phospho-L-homoserine. ATP + L-Homoserine <=> ADP + O-Phospho-L-homoserine (R01771, EC 2.7.1.39). Catalysed by homoserine kinase: Vdis_0529.
  O-Phospho-L-homoserine <=> L-Threonine. O-Phospho-L-homoserine + H2O <=> L-Threonine + Orthophosphate (R01466, EC 4.2.3.1). Catalysed by threonine synthase: Vdis_0606, Vdis_0629, Vdis_2493.
  L-Homoserine <=> L-Aspartate 4-semialdehyde. L-Homoserine + NAD+ <=> L-Aspartate 4-semialdehyde + NADH + H+ (R01773, EC 1.1.1.3). Catalysed by homoserine dehydrogenase: Vdis_0607.
  L-Homoserine <=> L-Aspartate 4-semialdehyde. L-Homoserine + NADP+ <=> L-Aspartate 4-semialdehyde + NADPH + H+ (R01775, EC 1.1.1.3). Catalysed by homoserine dehydrogenase: Vdis_0607.
  L-Rhamnonate <=> 2-Dehydro-3-deoxy-L-rhamnonate. L-Rhamnonate <=> 2-Dehydro-3-deoxy-L-rhamnonate + H2O (R03774, EC 4.2.1.90). Catalysed by L-rhamnonate dehydratase: Vdis_1458.
  N-Succinyl-LL-2,6-diaminoheptanedioate <=> LL-2,6-Diaminoheptanedioate. N-Succinyl-LL-2,6-diaminoheptanedioate + H2O <=> Succinate + LL-2,6-Diaminoheptanedioate (R02734, EC 3.5.1.18). Catalysed by succinyl-diaminopimelate desuccinylase: Vdis_0105, Vdis_0295, Vdis_0534, Vdis_2038.
  meso-2,6-Diaminoheptanedioate <=> L-Lysine. meso-2,6-Diaminoheptanedioate <=> L-Lysine + CO2 (R00451, EC 4.1.1.20). Catalysed by diaminopimelate decarboxylase: Vdis_0283.
  L-Fuculose 1-phosphate <=> (S)-Lactaldehyde + Glycerone phosphate. L-Fuculose 1-phosphate <=> Glycerone phosphate + (S)-Lactaldehyde (R02262, EC 4.1.2.17). Catalysed by L-fuculose-phosphate aldolase: Vdis_2014.
  7-Methyl-3-oxo-6-octenoyl-CoA <=> 5-Methylhex-4-enoyl-CoA + Acetyl-CoA. 7-Methyl-3-oxo-6-octenoyl-CoA + CoA <=> 5-Methylhex-4-enoyl-CoA + Acetyl-CoA (R08091, EC 2.3.1.16). Catalysed by acetyl-CoA acyltransferase: Vdis_2251.
  5-Methyl-3-oxo-4-hexenoyl-CoA <=> 3-Methylcrotonyl-CoA. 5-Methyl-3-oxo-4-hexenoyl-CoA + CoA <=> 3-Methylcrotonyl-CoA + Acetyl-CoA (R08095, EC 2.3.1.16). Catalysed by acetyl-CoA acyltransferase: Vdis_2251.
  Chloroacetaldehyde <=> Chloroacetic acid. Chloroacetaldehyde + NAD+ + H2O <=> Chloroacetic acid + NADH + H+ (R05286, EC 1.2.1.3). Catalysed by aldehyde dehydrogenase (NAD+): Vdis_1136.
  Chloroacetic acid <=> Glycolate. Chloroacetic acid + H2O <=> Glycolate + Hydrochloric acid (R05287, EC 3.8.1.2). Catalysed by 2-haloacid dehalogenase: Vdis_0486, Vdis_0899.
  trans-3-Chloro-2-propene-1-ol <=> trans-3-Chloroallyl aldehyde. trans-3-Chloro-2-propene-1-ol + NAD+ <=> trans-3-Chloroallyl aldehyde + NADH + H+ (R05233, EC 1.1.1.1). Catalysed by alcohol dehydrogenase, propanol-preferring: Vdis_0262.
  trans-3-Chloroallyl aldehyde <=> trans-3-Chloroacrylic acid. trans-3-Chloroallyl aldehyde + H2O <=> trans-3-Chloroacrylic acid + 2 H+ (R05237, EC 1.2.1.3). Catalysed by aldehyde dehydrogenase (NAD+): Vdis_1136.
  cis-3-Chloro-2-propene-1-ol <=> cis-3-Chloroallyl aldehyde. cis-3-Chloro-2-propene-1-ol + NAD+ <=> cis-3-Chloroallyl aldehyde + NADH + H+ (R05234, EC 1.1.1.1). Catalysed by alcohol dehydrogenase, propanol-preferring: Vdis_0262.
  cis-3-Chloroallyl aldehyde <=> cis-3-Chloroacrylic acid. cis-3-Chloroallyl aldehyde + H2O <=> cis-3-Chloroacrylic acid + 2 H+ (R05238, EC 1.2.1.3). Catalysed by aldehyde dehydrogenase (NAD+): Vdis_1136.
  Benzoylacetyl-CoA <=> Benzoyl-CoA. Benzoylacetyl-CoA + CoA <=> Benzoyl-CoA + Acetyl-CoA (R05506, EC 2.3.1.16). Catalysed by acetyl-CoA acyltransferase: Vdis_2251.
  Lactoyl-CoA <=> (S)-Lactate. Lactoyl-CoA + Acetate <=> (S)-Lactate + Acetyl-CoA (R05508, EC 2.8.3.1). Catalysed by propionate CoA-transferase: Vdis_0497.
  1-Hydroxymethylnaphthalene <=> 1-Naphthaldehyde. 1-Hydroxymethylnaphthalene + NAD+ <=> 1-Naphthaldehyde + NADH + H+ (R06917, EC 1.1.1.1). Catalysed by alcohol dehydrogenase, propanol-preferring: Vdis_0262.
  (2-Naphthyl)methanol <=> 2-Naphthaldehyde. (2-Naphthyl)methanol + NAD+ <=> 2-Naphthaldehyde + NADH + H+ (R06927, EC 1.1.1.1). Catalysed by alcohol dehydrogenase, propanol-preferring: Vdis_0262.
  2,4-Diamino-6-nitrotoluene <=> 2,4-Diamino-6-hydroxylaminotoluene (R08034, EC 1.12.99.6, 1.2.7.1). Catalysed by pyruvate ferredoxin oxidoreductase alpha subunit: Vdis_0523, Vdis_0694, Vdis_1937, Vdis_1987; pyruvate ferredoxin oxidoreductase beta subunit: Vdis_0524, Vdis_0695, Vdis_1938, Vdis_1986; pyruvate ferredoxin oxidoreductase delta subunit: Vdis_0522, Vdis_0693, Vdis_1936, Vdis_1988; pyruvate ferredoxin oxidoreductase gamma subunit: Vdis_0692, Vdis_1935, Vdis_1989; hydrogenase large subunit: Vdis_2308; hydrogenase small subunit: Vdis_2313.
  2,4-Diamino-6-hydroxylaminotoluene <=> 2,4,6-Triaminotoluene (R08035, EC 1.8.1.22). Catalysed by dissimilatory sulfite reductase alpha subunit: Vdis_2098; dissimilatory sulfite reductase beta subunit: Vdis_2099.
  2-Amino-2-deoxy-D-gluconate <=> D-Glucosaminate-6-phosphate. 2-Amino-2-deoxy-D-gluconate + Protein N(pi)-phospho-L-histidine <=> D-Glucosaminate-6-phosphate + Protein histidine (R10407, EC 2.7.1.203). Catalysed by D-glucosaminate PTS system EIID component: Vdis_0266.
  3,24-Dioxocholest-4-en-26-oyl-CoA <=> 3-Oxochol-4-en-24-oyl-CoA. 3,24-Dioxocholest-4-en-26-oyl-CoA + CoA <=> 3-Oxochol-4-en-24-oyl-CoA + Propanoyl-CoA (R13467, EC 2.3.1.16). Catalysed by acetyl-CoA acyltransferase: Vdis_2251.
  3,22-Dioxochol-4-en-24-oyl-CoA <=> 3-Oxopregnene-20-carboxyl-CoA. 3,22-Dioxochol-4-en-24-oyl-CoA + CoA <=> 3-Oxopregnene-20-carboxyl-CoA + Acetyl-CoA (R13471, EC 2.3.1.16). Catalysed by acetyl-CoA acyltransferase: Vdis_2251.
  3-[(3aS,4S,5R,7aS)-5-Hydroxy-7a-methyl-1-oxooctahydro-1H-inden-4-yl]-3-oxopropanoyl-CoA <=> (3aS,4S,5R,7aS)-5-Hydroxy-7a-methyl-1-oxooctahydro-1H-indene-4-carboxyl-CoA + Acetyl-CoA. 3-[(3aS,4S,5R,7aS)-5-Hydroxy-7a-methyl-1-oxooctahydro-1H-inden-4-yl]-3-oxopropanoyl-CoA + CoA <=> (3aS,4S,5R,7aS)-5-Hydroxy-7a-methyl-1-oxooctahydro-1H-indene-4-carboxyl-CoA + Acetyl-CoA (R13479, EC 2.3.1.16). Catalysed by acetyl-CoA acyltransferase: Vdis_2251.
  9-Carboxy-6-methyl-3,7-dioxononanoyl-CoA <=> 7-Carboxy-4-methyl-5-oxoheptanoyl-CoA. 9-Carboxy-6-methyl-3,7-dioxononanoyl-CoA + CoA <=> 7-Carboxy-4-methyl-5-oxoheptanoyl-CoA + Acetyl-CoA (R13483, EC 2.3.1.16). Catalysed by acetyl-CoA acyltransferase: Vdis_2251.

Other genes on the map:
  Vdis_0391: Alcohol dehydrogenase zinc-binding domain protein [K22969; EC 1.1.1.47]
  Vdis_2034: Alcohol dehydrogenase GroES domain protein [K22969; EC 1.1.1.47]
  Vdis_0684: Cupin 2 conserved barrel domain protein [K26933; EC 4.2.99.25]

Modules complete in this genome:
  Pentose phosphate pathway, archaea, fructose-6P => ribose-5P (M00580)
  CAM (Crassulacean acid metabolism), dark (M00168)
  Methylcitrate cycle (M00982)
  Sulfur reduction, sulfur => sulfide (M00986)
